Lactobacillus johnsonii NCC 533 (Tjmoutinho/Lactobacillus): Pentose and glucuronate interconversions
Organism: Lactobacillus johnsonii NCC 533
7 reactions and 7 genes.
The model file names no subsystems; reactions are grouped by the subsystem or pathway that their identifiers have in BiGG, VMH, KEGG or MetaCyc, so a group may be only a fragment of its pathway.

1. D-xylose aldose-ketose-isomerase (rxn01044_c), EC 5.3.1.5
   Xylose ⇌ D-Lyxulose  (cytosol)
   Genes: 257314_._6_._peg_._781

2. UTP:alpha-D-glucose-1-phosphate uridylyltransferase (rxn00213_c), EC 2.7.7.9
   UTP + Glucose-1-phosphate ⇌ PPi + UDP-glucose  (cytosol)
   Genes: 257314_._6_._peg_._1414

3. rxn05122 (rxn05122_c), EC 3.2.1.67
   H2O + Digalacturonate ⇌ 2 D-Galacturonate  (cytosol)
   Genes: 257314_._6_._peg_._231

4. L-ribulose-5-phosphate 3-epimerase (rxn02321_c), EC 5.-.-.-, 5.1.3.1, 5.1.3.22
   L-ribulose-5-phosphate ⇌ L-Xylulose 5-phosphate  (cytosol)
   Genes: 257314_._6_._peg_._718

5. L-Arabitol:NADP+ 1-oxidoreductase (rxn01291_c), EC 1.1.1.21
   NADP + L-Lyxitol ⇌ NADPH + H+ + L-Arabinose  (cytosol)
   Genes: 257314_._6_._peg_._1581

6. L-Arabinose aldose-ketose-isomerase (rxn01292_c), EC 5.3.1.4
   L-Arabinose ⇌ L-Ribulose  (cytosol)
   Genes: 257314_._6_._peg_._773

7. L-xylulose 1-phosphate glycolaldehyde-lyase (glycerone-phosphate-forming) (rxn01308_c), EC 4.1.2.19
   L-Xylulose 1-phosphate ⇌ Glycerone-phosphate + Glycolaldehyde  (cytosol)
   Genes: 257314_._6_._peg_._659

Genes: 257314_._6_._peg_._773, 257314_._6_._peg_._781, 257314_._6_._peg_._1414, 257314_._6_._peg_._231, 257314_._6_._peg_._718, 257314_._6_._peg_._1581, 257314_._6_._peg_._659